Cell wall biosynthesis in Coprobacillus sp. D7
Subsystem of AGORA 1.03 Coprobacillus sp. D7, a genome-scale metabolic model of Coprobacillus sp. D7. It holds 52 reactions and 26 genes.

reaction | equation | compartment | EC | gene rule | PMID
CDPGLYCGPT: CDP-glycerol polyglycerophosphate glycerophosphotransferase | N-Acetyl-beta-D-mannosaminyl-1,4-N-acetyl-D- glucosaminyldiphosphoundecaprenol + 45 CDPglycerol <-> 45 CMP + 45 H+ + Prenol-45n teichoic acid | cytosol | - | 556270.3.peg.1395 and 556270.3.peg.1396 | -
PGPGT: Polyglycerol-phosphate alpha-glucosyltransferase | Prenol-45n teichoic acid + 45 UDPglucose <-> 45 H+ + Prenol-45n teichoic acid-glucose substituted + 45 UDP | cytosol | - | 556270.3.peg.3324 | -
TECAGE: Teichoic acid glucose substituted export | Peptidoglycan polymer (n-1 subunits) + Prenol-45n teichoic acid-glucose substituted <-> glycerol teichoic acid (n=45), linked, glucose substituted + Undecaprenyl phosphate | cytosol | - | (556270.3.peg.1392 and 556270.3.peg.1393) or (556270.3.peg.1392 and 556270.3.peg.3215) | -
ACGAMT: UDP-N-acetylglucosamine:undecaprenylphosphate N-acetylglucosamine -1-phosphate transferase | UDP-N-acetyl-alpha-D-glucosamine(2-) + Undecaprenyl phosphate -> UMP + Undecaprenyl diphospho N-acetyl-glucosamine | cytosol | - | 556270.3.peg.1833 | -
TECA4S: Minor teichoic acid synthesis (n=30) | H2O + 30 UDP-N-acetyl-D-galactosamine(2-) + 30 UDPglucose <-> minor teichoic acid (acetylgalactosamine glucose phosphate, n=30) + 30 UDP + 30 UMP | cytosol | - | - | -
PAPPT2: phospho-N-acetylmuramoyl-pentapeptide-transferase (gamma-glutamate) | UDP-N-acetylmuramoyl-L-alanyl-gamma-D-glutamyl-L-lysyl-D-alanyl-D-alanine + Undecaprenyl phosphate -> Undecaprenyl-diphospho-N-acetylmuramoyl-L-alanyl-gamma-D-glutamyl-L-lysyl-D-alanyl-D-alanine + UMP | cytosol | 2.7.8.13 | 556270.3.peg.1171 | -
UAGPT2: UDP-N-acetylglucosamine-N-acetylmuramyl-(pentapeptide)pyrophosphoryl-undecaprenol N-acetylglucosamine transferase | Undecaprenyl-diphospho-N-acetylmuramoyl-L-alanyl-gamma-D-glutamyl-L-lysyl-D-alanyl-D-alanine + UDP-N-acetyl-alpha-D-glucosamine(2-) -> H+ + Undecaprenyl-diphospho-N-acetylmuramoyl-(N-acetylglucosamine)-L-alanyl-gamma-D-glutamyl-L-lysyl-D-alanyl-D-alanine + UDP | cytosol | 2.4.1.227 | 556270.3.peg.1178 | -
PAPPT3: phospho-N-acetylmuramoyl-pentapeptide-transferase (meso-2,6-diaminopimelate) | Undecaprenyl phosphate + UDP-N-acetylmuramoyl-L-alanyl-D-glutamyl-meso-2,6-diaminopimeloyl-D-alanyl-D-alanine -> Undecaprenyl-diphospho-N-acetylmuramoyl-L-alanyl-D-glutamyl-meso-2,6-diaminopimeloyl-D-alanyl-D-alanine + UMP | cytosol | 2.7.8.13 | 556270.3.peg.1171 | -
UAGPT3: UDP-N-acetylglucosamine-N-acetylmuramyl-(pentapeptide)pyrophosphoryl-undecaprenol N-acetylglucosamine transferase | UDP-N-acetyl-alpha-D-glucosamine(2-) + Undecaprenyl-diphospho-N-acetylmuramoyl-L-alanyl-D-glutamyl-meso-2,6-diaminopimeloyl-D-alanyl-D-alanine -> H+ + Undecaprenyl-diphospho-N-acetylmuramoyl-(N-acetylglucosamine)-L-ala-D-glu-meso-2,6-diaminopimeloyl-D-ala-D-ala + UDP | cytosol | 2.4.1.227 | 556270.3.peg.1178 | -
PEPGLY: Peptidoglycan subunit synthesis | Peptidoglycan polymer (n-1 subunits) + H+ + Undecaprenyl-diphospho-N-acetylmuramoyl-(N-acetylglucosamine)-L-ala-D-glu-meso-2,6-diaminopimeloyl-D-ala-D-ala -> Peptidoglycan polymer (n subunits) + CO2 + Undecaprenyl diphosphate | cytosol | - | 556270.3.peg.2234 or 556270.3.peg.2278 or 556270.3.peg.670 | -
UDCPDP: undecaprenyl-diphosphatase | H2O + Undecaprenyl diphosphate -> H+ + phosphate + Undecaprenyl phosphate | cytosol | - | 556270.3.peg.1244 or 556270.3.peg.334 | -
TECAAE: Teichoic acid D-alanine substituted export | Peptidoglycan polymer (n-1 subunits) + Prenol-45n teichoic acid-alanine substituted <-> glycerol teichoic acid (n=45), linked, D-ala substituted + Undecaprenyl phosphate | cytosol | - | (556270.3.peg.1392 and 556270.3.peg.1393) or (556270.3.peg.1392 and 556270.3.peg.3215) | -
TECAUE: Teichoic acid unsubstituted export | Peptidoglycan polymer (n-1 subunits) + Prenol-45n teichoic acid <-> glycerol teichoic acid (n=45), linked, unsubstituted + Undecaprenyl phosphate | cytosol | - | (556270.3.peg.1392 and 556270.3.peg.1393) or (556270.3.peg.1392 and 556270.3.peg.3215) | -
G1PACT: glucosamine-1-phosphate N-acetyltransferase | Acetyl-CoA + D-Glucosamine 1-phosphate -> N-Acetyl-D-glucosamine 1-phosphate + CoA + H+ | cytosol | 2.3.1.157, 2.3.1.4 | 556270.3.peg.262 | -
HDG3PACT: Hexadecanoyl(palmitoyl)-glycerol-3-phosphate O-acyltransferase | Glycerol 3-phosphate + fa6coa,Iso-C16:0 CoA Isohexadecanoyl-CoA <-> 1-hexadecanoyl-sn-glycerol 3-phosphate + CoA | cytosol | - | 556270.3.peg.1063 and 556270.3.peg.3032 | -
PGAMT: phosphoglucosamine mutase | D-Glucosamine 1-phosphate <-> D-Glucosamine 6-phosphate | cytosol | 5.4.2.10 | 556270.3.peg.2479 or 556270.3.peg.2716 | -
SGAT: Stearoyl-glycerol-3-phosphate O-acyltransferase | Glycerol 3-phosphate + Stearoyl-CoA (n-C18:0CoA) -> 1-octadecanoyl-sn-glycerol 3-phosphate + CoA | cytosol | - | 556270.3.peg.1063 and 556270.3.peg.3032 | -
TDG3PACT: Tetradecanoyl-CoA(myristoyl)-glycerol-3-phosphate O-acyltransferase | Glycerol 3-phosphate + Tetradecanoyl-CoA (n-C14:0CoA) <-> 1-tetradecanoyl-sn-glycerol 3-phosphate + CoA | cytosol | - | 556270.3.peg.1063 and 556270.3.peg.3032 | -
TDPDRE: DTDP-4-Dehydrorhamnose 3, 5-Epimerase | dTDP-4-dehydro-6-deoxy-alpha-D-glucose(2-) -> dTDP-4-dehydro-6-deoxy-L-mannose(2-) | cytosol | 5.1.3.13 | 556270.3.peg.2577 | -
TECA1S140: myristoyl-lipoteichoic acid synthesis (n=24), linked, unsubstituted | 24 CDPglycerol + Diglucosyl-1,2 dimyristoylglycerol <-> 24 CMP + 24 H+ + Myristoyllipoteichoic acid (n=24), linked, unsubstituted | cytosol | - | 556270.3.peg.1395 | -
TECA2S140: Myristoyl-lipoteichoic acid synthesis n=24 linked glucose substituted | Myristoyllipoteichoic acid (n=24), linked, unsubstituted + 24 UDPglucose <-> 24 H+ + Myristoyllipoteichoic acid (n=24), linked, glucose substituted + 24 UDP | cytosol | - | 556270.3.peg.3324 | -
TECA5S140: myristoyl-lipoteichoic acid synthesis (n=24), linked, N-acetylglucosamine substituted | Myristoyllipoteichoic acid (n=24), linked, unsubstituted + 24 UDP-N-acetyl-alpha-D-glucosamine(2-) <-> 24 H+ + Myristoyllipoteichoic acid (n=24), linked, N-acetyl-D-glucosamine + 24 UDP | cytosol | - | 556270.3.peg.1833 | -
TECA1S160: palmitoyl-lipoteichoic acid synthesis (n=24), linked, unsubstituted | 24 CDPglycerol + Diglucosyl-1,2 dipalmitoylglycerol <-> 24 CMP + 24 H+ + Palmitoyllipoteichoic acid (n=24), linked, unsubstituted | cytosol | - | 556270.3.peg.1395 | -
TECA2S160: Palmitoyl-lipoteichoic acid synthesis n=24 linked glucose substituted | Palmitoyllipoteichoic acid (n=24), linked, unsubstituted + 24 UDPglucose <-> 24 H+ + Palmitoyllipoteichoic acid (n=24), linked, glucose substituted + 24 UDP | cytosol | - | 556270.3.peg.3324 | -
TECA5S160: palmitoyl-lipoteichoic acid synthesis (n=24), linked, N-acetylglucosamine substituted | Palmitoyllipoteichoic acid (n=24), linked, unsubstituted + 24 UDP-N-acetyl-alpha-D-glucosamine(2-) <-> 24 H+ + Palmitoyllipoteichoic acid (n=24), linked, N-acetyl-D-glucosamine + 24 UDP | cytosol | - | 556270.3.peg.1833 | -
TECA1S180: stearoyl-lipoteichoic acid synthesis (n=24), linked, unsubstituted | 24 CDPglycerol + Diglucosyl-1,2 distearoylglycerol <-> 24 CMP + 24 H+ + Stearoyllipoteichoic acid (n=24), linked, unsubstituted | cytosol | - | 556270.3.peg.1395 | -
TECA2S180: Stearoyl-lipoteichoic acsd synthesis n=24 linked glucose substituted | Stearoyllipoteichoic acid (n=24), linked, unsubstituted + 24 UDPglucose <-> 24 H+ + Stearoyllipoteichoic acid (n=24), linked, glucose substituted + 24 UDP | cytosol | - | 556270.3.peg.3324 | -
TECA5S180: stearoyl-lipoteichoic acid synthesis (n=24), linked, N-acetylglucosamine substituted | Stearoyllipoteichoic acid (n=24), linked, unsubstituted + 24 UDP-N-acetyl-alpha-D-glucosamine(2-) <-> 24 H+ + Stearoyllipoteichoic acid (n=24), linked, N-acetyl-D-glucosamine + 24 UDP | cytosol | - | 556270.3.peg.1833 | -
TECA1SAI15: anteisopentadecanoyl-lipoteichoic acid synthesis (n=24), linked, unsubstituted | 24 CDPglycerol + Diglucosyl-1,2 dianteisopentadecanoylglycerol <-> Anteisopentadecanoyllipoteichoic acid (n=24), linked, unsubstituted + 24 CMP + 24 H+ | cytosol | - | 556270.3.peg.1395 | -
TECA2SAI15: Anteisopentadecanoyl-lipoteichoic acid synthesis n=24 linked glucose substituted | Anteisopentadecanoyllipoteichoic acid (n=24), linked, unsubstituted + 24 UDPglucose <-> Anteisopentadecanoyllipoteichoic acid (n=24), linked, glucose substituted + 24 H+ + 24 UDP | cytosol | - | 556270.3.peg.3324 | -
TECA5SAI15: anteisopentadecanoyl-lipoteichoic acid synthesis (n=24), linked, N-acetylglucosamine substituted | Anteisopentadecanoyllipoteichoic acid (n=24), linked, unsubstituted + 24 UDP-N-acetyl-alpha-D-glucosamine(2-) <-> Anteisopentadecanoyllipoteichoic acid (n=24), linked, N-acetyl-D-glucosamine + 24 H+ + 24 UDP | cytosol | - | 556270.3.peg.1833 | -
TECA1SAI17: anteisoheptadecanoyl-lipoteichoic acid synthesis (n=24), linked, unsubstituted | 24 CDPglycerol + Diglucosyl-1,2 dianteisoheptadecanoylglycerol <-> Anteisoheptadecanoyllipoteichoic acid (n=24), linked, unsubstituted + 24 CMP + 24 H+ | cytosol | - | 556270.3.peg.1395 | -
TECA2SAI17: Anteisoheptadecanoyl-lipoteichoic acid synthesis n=24 linked glucose substituted | Anteisoheptadecanoyllipoteichoic acid (n=24), linked, unsubstituted + 24 UDPglucose <-> Anteisoheptadecanoyllipoteichoic acid (n=24), linked, glucose substituted + 24 H+ + 24 UDP | cytosol | - | 556270.3.peg.3324 | -
TECA5SAI17: anteisoheptadecanoyl-lipoteichoic acid synthesis (n=24), linked, N-acetylglucosamine substituted | Anteisoheptadecanoyllipoteichoic acid (n=24), linked, unsubstituted + 24 UDP-N-acetyl-alpha-D-glucosamine(2-) <-> Anteisoheptadecanoyllipoteichoic acid (n=24), linked, N-acetyl-D-glucosamine + 24 H+ + 24 UDP | cytosol | - | 556270.3.peg.1833 | -
TECA1SI14: isotetradecanoyl-lipoteichoic acid synthesis (n=24), linked, unsubstituted | 24 CDPglycerol + Diglucosyl-1,2 diisotetradecanoylglycerol <-> 24 CMP + 24 H+ + Isotetradecanoyllipoteichoic acid (n=24), linked, unsubstituted | cytosol | - | 556270.3.peg.1395 | -
TECA2SI14: Isotetradecanoyl-lipoteichoic acid synthesis n=24 linked glucose substituted | Isotetradecanoyllipoteichoic acid (n=24), linked, unsubstituted + 24 UDPglucose <-> 24 H+ + Isotetradecanoyllipoteichoic acid (n=24), linked, glucose substituted + 24 UDP | cytosol | - | 556270.3.peg.3324 | -
TECA5SI14: isotetradecanoyl-lipoteichoic acid synthesis (n=24), linked, N-acetylglucosamine substituted | Isotetradecanoyllipoteichoic acid (n=24), linked, unsubstituted + 24 UDP-N-acetyl-alpha-D-glucosamine(2-) <-> 24 H+ + Isotetradecanoyllipoteichoic acid (n=24), linked, N-acetyl-D-glucosamine + 24 UDP | cytosol | - | 556270.3.peg.1833 | -
TECA1SI15: isopentadecanoyl-lipoteichoic acid synthesis (n=24), linked, unsubstituted | 24 CDPglycerol + Diglucosyl-1,2 diisopentadecanoylglycerol <-> 24 CMP + 24 H+ + Isopentadecanoyllipoteichoic acid (n=24), linked, unsubstituted | cytosol | - | 556270.3.peg.1395 | -
TECA2SI15: Isopentadecanoyl-lipoteichoic acid synthesis n=24 linked glucose substituted | Isopentadecanoyllipoteichoic acid (n=24), linked, unsubstituted + 24 UDPglucose <-> 24 H+ + Isopentadecanoyllipoteichoic acid (n=24), linked, glucose substituted + 24 UDP | cytosol | - | 556270.3.peg.3324 | -
TECA5SI15: isopentadecanoyl-lipoteichoic acid synthesis (n=24), linked, N-acetylglucosamine substituted | Isopentadecanoyllipoteichoic acid (n=24), linked, unsubstituted + 24 UDP-N-acetyl-alpha-D-glucosamine(2-) <-> 24 H+ + Isopentadecanoyllipoteichoic acid (n=24), linked, N-acetyl-D-glucosamine + 24 UDP | cytosol | - | 556270.3.peg.1833 | -
TECA1SI16: isohexadecanoyl-lipoteichoic acid synthesis (n=24), linked, unsubstituted | 24 CDPglycerol + Diglucosyl-1,2 diisohexadecanoylglycerol <-> 24 CMP + 24 H+ + Isohexadecanoyllipoteichoic acid (n=24), linked, unsubstituted | cytosol | - | 556270.3.peg.1395 | -
TECA2SI16: Isohexadecanoyl-lipoteichoic acid synthesis n=24 linked glucose substituted | Isohexadecanoyllipoteichoic acid (n=24), linked, unsubstituted + 24 UDPglucose <-> 24 H+ + Isohexadecanoyllipoteichoic acid (n=24), linked, glucose substituted + 24 UDP | cytosol | - | 556270.3.peg.3324 | -
TECA5SI16: isohexadecanoyl-lipoteichoic acid synthesis (n=24), linked, N-acetylglucosamine substituted | Isohexadecanoyllipoteichoic acid (n=24), linked, unsubstituted + 24 UDP-N-acetyl-alpha-D-glucosamine(2-) <-> 24 H+ + Isohexadecanoyllipoteichoic acid (n=24), linked, N-acetyl-D-glucosamine + 24 UDP | cytosol | - | 556270.3.peg.1833 | -
TECA1SI17: isoheptadecanoyl-lipoteichoic acid synthesis (n=24), linked, unsubstituted | 24 CDPglycerol + Diglucosyl-1,2 diisoheptadecanoylglycerol <-> 24 CMP + 24 H+ + Isoheptadecanoyllipoteichoic acid (n=24), linked, unsubstituted | cytosol | - | 556270.3.peg.1395 | -
TECA2SI17: Isoheptadecanoyl-lipoteichoic acid synthesis n=24 linked glucose substituted | Isoheptadecanoyllipoteichoic acid (n=24), linked, unsubstituted + 24 UDPglucose <-> 24 H+ + Isoheptadecanoyllipoteichoic acid (n=24), linked, glucose substituted + 24 UDP | cytosol | - | 556270.3.peg.3324 | -
TECA5SI17: isoheptadecanoyl-lipoteichoic acid synthesis (n=24), linked, N-acetylglucosamine substituted | Isoheptadecanoyllipoteichoic acid (n=24), linked, unsubstituted + 24 UDP-N-acetyl-alpha-D-glucosamine(2-) <-> 24 H+ + Isoheptadecanoyllipoteichoic acid (n=24), linked, N-acetyl-D-glucosamine + 24 UDP | cytosol | - | 556270.3.peg.1833 | -
UAPGR: UDP-N-acetylenolpyruvoylglucosamine reductase | H+ + NADPH + UDP-N-acetyl-3-O-(1-carboxyvinyl)-D-glucosamine -> NADP+ + UDP-N-acetylmuramate | cytosol | 1.3.1.98 | 556270.3.peg.1179 | -
UAMAS: UDP-N-acetylmuramoyl-L-alanine synthetase | L-alanine + ATP + UDP-N-acetylmuramate -> ADP + H+ + phosphate + UDP-N-acetylmuramoyl-L-alanine | cytosol | 6.3.2.8 | 556270.3.peg.1487 | -
UAMAGS: UDP-N-acetylmuramoyl-L-alanyl-D-glutamate synthetase | ATP + D-Glutamate + UDP-N-acetylmuramoyl-L-alanine -> ADP + H+ + phosphate + UDP-N-acetylmuramoyl-L-alanyl-D-glutamate | cytosol | 6.3.2.9 | 556270.3.peg.1172 | -
UAAGDS: UDP-N-acetylmuramoyl-L-alanyl-D-glutamyl-meso-2,6-diaminopimelate synthetase | meso-2,6-Diaminoheptanedioate + ATP + UDP-N-acetylmuramoyl-L-alanyl-D-glutamate -> ADP + H+ + phosphate + UDP-N-acetylmuramoyl-L-alanyl-D-gamma-glutamyl-meso-2,6-diaminopimelate | cytosol | 6.3.2.13 | 556270.3.peg.1251 or 556270.3.peg.413 | -
UGMDDS: UDP-N-acetylmuramoyl-L-alanyl-D-glutamyl-meso-2,6-diaminopimeloyl-D-alanyl-D-alanine synthetase | D-Alanyl-D-alanine + ATP + UDP-N-acetylmuramoyl-L-alanyl-D-gamma-glutamyl-meso-2,6-diaminopimelate -> ADP + H+ + phosphate + UDP-N-acetylmuramoyl-L-alanyl-D-glutamyl-meso-2,6-diaminopimeloyl-D-alanyl-D-alanine | cytosol | 6.3.2.10 | 556270.3.peg.994 | -
UDCPDPS: Undecaprenyl diphosphate synthase | Farnesyl diphosphate + 8 Isopentenyl diphosphate -> 8 Diphosphate + Undecaprenyl diphosphate | cytosol | 2.5.1, 2.5.1.31, 2.5.1. | - | -